One subsystem of C_beijerinckii_13821 (DriesClose/Validation-PaRMMoSaHN), a genome-scale metabolic model of an organism or community that the file does not name: 25 reactions and 11 genes.

1. (3R)-3-Hydroxypalmitoyl-[acyl-carrier-protein]:NADP+ oxidoreductase, EC 2.3.1.86
   NADP + R-3-hydroxypalmitoyl-acyl-carrierprotein- <=> H+ + NADPH + 3-oxohexadecanoyl-acp  (cytosol)
   Genes: EGBHEG_01720 or EGBHEG_12445 or EGBHEG_14800
   KEGG R04543; MetaNetX MNXR94946

2. (3R)-3-Hydroxyhexanoyl-[acyl-carrier-protein]:NADP+ oxidoreductase, EC 2.3.1.86
   NADP + D-3-Hydroxyhexanoyl-[acp] <=> H+ + NADPH + 3-Oxohexanoyl-[acp]  (cytosol)
   Genes: EGBHEG_01720 or EGBHEG_12445 or EGBHEG_14800
   KEGG R04953; MetaNetX MNXR94952

3. (3R)-3-Hydroxybutanoyl-[acyl-carrier protein]:NADP+ oxidoreductase, EC 2.3.1.86
   NADP + (R)-3-Hydroxybutanoyl-[acyl-carrier protein] <=> H+ + NADPH + Acetoacetyl-ACP  (cytosol)
   Genes: EGBHEG_01720 or EGBHEG_12445 or EGBHEG_14800
   KEGG R04533; MetaNetX MNXR94951

4. (3R)-3-Hydroxydodecanoyl-[acyl-carrier-protein]:NADP+ oxidoreductase, EC 2.3.1.86
   NADP + D-3-Hydroxydodecanoyl-[acp] <=> H+ + NADPH + 3-oxododecanoyl-acp  (cytosol)
   Genes: EGBHEG_01720 or EGBHEG_12445 or EGBHEG_14800
   KEGG R04964; MetaNetX MNXR94942

5. (3R)-3-Hydroxyoctanoyl-[acyl-carrier-protein]:NADP+ oxidoreductase, EC 2.3.1.86
   NADP + (R)-3-Hydroxyoctanoyl-[acyl-carrier protein] <=> H+ + NADPH + 3-oxooctanoyl-acp  (cytosol)
   Genes: EGBHEG_01720 or EGBHEG_12445 or EGBHEG_14800
   KEGG R04536; MetaNetX MNXR94953

6. (3R)-3-Hydroxytetradecanoyl-[acyl-carrier-protein]:NADP+ oxidoreductase, EC 2.3.1.86
   NADP + HMA <=> H+ + NADPH + 3-oxotetradecanoyl-acp  (cytosol)
   Genes: EGBHEG_01720 or EGBHEG_12445 or EGBHEG_14800
   KEGG R04566; MetaNetX MNXR94944

7. Octanoyl-[acyl-carrier protein]:malonyl-[acyl-carrier-protein] C-acyltransferase (decarboxylating), EC 2.3.1.179, 2.3.1.41
   H+ + Octanoyl-ACP + Malonyl-acyl-carrierprotein- => CO2 + 3-oxodecanoyl-acp + ACP  (cytosol)
   Genes: EGBHEG_01720 or EGBHEG_11405 or EGBHEG_18875 or EGBHEG_18895 or EGBHEG_25505 or EGBHEG_25510 or EGBHEG_25580
   KEGG R04960; MetaNetX MNXR109251

8. (3R)-3-Hydroxydecanoyl-[acyl-carrier-protein]:NADP+ oxidoreductase, EC 2.3.1.86
   H+ + NADPH + 3-oxodecanoyl-acp => NADP + (R)-3-Hydroxydecanoyl-[acyl-carrier protein]  (cytosol)
   Genes: EGBHEG_01720 or EGBHEG_12445 or EGBHEG_14800
   KEGG R04534; MetaNetX MNXR94941

9. Tetradecanoyl-[acyl-carrier protein]:malonyl-[acyl-carrier-protein] C-acyltransferase (decarboxylating), EC 2.3.1.179, 2.3.1.41
   H+ + Myristoyl-ACP + Malonyl-acyl-carrierprotein- => CO2 + 3-oxohexadecanoyl-acp + ACP  (cytosol)
   Genes: EGBHEG_01720 or EGBHEG_11405 or EGBHEG_18875 or EGBHEG_18895 or EGBHEG_25505 or EGBHEG_25510 or EGBHEG_25580
   KEGG R04968; MetaNetX MNXR109257

10. dodecanoyl-[acyl-carrier-protein]:malonyl-[acyl-carrier-protein] C-acyltransferase (decarboxylating), EC 2.3.1.179, 2.3.1.41
   H+ + Dodecanoyl-ACP + Malonyl-acyl-carrierprotein- => CO2 + 3-oxotetradecanoyl-acp + ACP  (cytosol)
   Genes: EGBHEG_01720 or EGBHEG_11405 or EGBHEG_18875 or EGBHEG_18895 or EGBHEG_25505 or EGBHEG_25510 or EGBHEG_25580
   KEGG R04726; MetaNetX MNXR109082

11. butyryl-[acyl-carrier protein]:malonyl-[acyl-carrier-protein] C-acyltransferase (decarboxylating), EC 2.3.1.179, 2.3.1.41
   H+ + Butyryl-ACP + Malonyl-acyl-carrierprotein- => CO2 + 3-Oxohexanoyl-[acp] + ACP  (cytosol)
   Genes: EGBHEG_01720 or EGBHEG_11405 or EGBHEG_18875 or EGBHEG_18895 or EGBHEG_25505 or EGBHEG_25510 or EGBHEG_25580
   KEGG R04952; MetaNetX MNXR109245

12. Acyl-[acyl-carrier-protein]:malonyl-[acyl-carrier-protein] C-acyltransferase (decarboxylating), EC 2.3.1.179, 2.3.1.41
   H+ + Malonyl-acyl-carrierprotein- + Acetyl-ACP => CO2 + Acetoacetyl-ACP + ACP  (cytosol)
   Genes: EGBHEG_01720 or EGBHEG_11405 or EGBHEG_18875 or EGBHEG_18895 or EGBHEG_25505 or EGBHEG_25510 or EGBHEG_25580
   KEGG R04355; MetaNetX MNXR100912

13. Decanoyl-[acyl-carrier protein]:malonyl-[acyl-carrier-protein] C-acyltransferase (decarboxylating), EC 2.3.1.179, 2.3.1.41
   H+ + Decanoyl-ACP + Malonyl-acyl-carrierprotein- => CO2 + 3-oxododecanoyl-acp + ACP  (cytosol)
   Genes: EGBHEG_01720 or EGBHEG_11405 or EGBHEG_18875 or EGBHEG_18895 or EGBHEG_25505 or EGBHEG_25510 or EGBHEG_25580
   KEGG R04963; MetaNetX MNXR109254

14. hexanoyl-[acyl-carrier protein]:malonyl-[acyl-carrier-protein] C-acyltransferase (decarboxylating), EC 2.3.1.179, 2.3.1.41
   H+ + Hexanoyl-ACP + Malonyl-acyl-carrierprotein- => CO2 + 3-oxooctanoyl-acp + ACP  (cytosol)
   Genes: EGBHEG_01720 or EGBHEG_11405 or EGBHEG_18875 or EGBHEG_18895 or EGBHEG_25505 or EGBHEG_25510 or EGBHEG_25580
   KEGG R04957; MetaNetX MNXR109248

15. Dodecanoyl-[acyl-carrier-protein] hydrolase, EC 3.1.2.21
   H2O + Dodecanoyl-ACP => H+ + ACP + ddca  (cytosol)
   Genes: EGBHEG_07090 or EGBHEG_20760
   KEGG R04014; MetaNetX MNXR108591

16. 3-oxoacyl-[acyl-carrier-protein] reductase (n-C12:1), EC 1.1.1.100
   H+ + NADPH + 3-oxo-cis-dodec-5-enoyl-[acyl-carrier protein] <=> NADP + (R)-3-hydroxy-cis-dodec-5-enoyl-[acyl-carrier protein]  (cytosol)
   Genes: EGBHEG_12445 or EGBHEG_14800

17. 3-oxoacyl-[acyl-carrier-protein] reductase (n-C14:1), EC 1.1.1.100
   H+ + NADPH + 3-oxo-cis-myristol-7-eoyl-[acyl-carrier protein] <=> NADP + (R)-3-hydroxy-cis-myristol-7-eoyl-[acyl-carrier protein]  (cytosol)
   Genes: EGBHEG_12445 or EGBHEG_14800

18. 3-oxoacyl-[acyl-carrier-protein] reductase (n-C16:1), EC 1.1.1.100
   H+ + NADPH + 3-oxo-cis-palm-9-eoyl-[acyl-carrier protein] <=> NADP + (R)-3-hydroxy-cis-palm-9-eoyl-[acyl-carrier protein]  (cytosol)
   Genes: EGBHEG_12445 or EGBHEG_14800

19. 3-oxoacyl-[acyl-carrier-protein] reductase (n-C18:0), EC 1.1.1.100
   H+ + NADPH + 3-Oxooctadecanoyl-[acyl-carrier protein] <=> NADP + R-3-Hydroxyoctadecanoyl-acyl-carrierprotein-  (cytosol)
   Genes: EGBHEG_12445 or EGBHEG_14800

20. 3-oxoacyl-[acyl-carrier-protein] reductase (n-C18:1), EC 1.1.1.100
   H+ + NADPH + 3-oxo-cis-vacc-11-enoyl-[acyl-carrier protein] <=> NADP + (R)-3-hydroxy-cis-vacc-11-enoyl-[acyl-carrier protein]  (cytosol)
   Genes: EGBHEG_12445 or EGBHEG_14800

21. fatty-acyl-ACP hydrolase, EC 3.1.2.14
   H2O + Decanoyl-ACP => H+ + ACP + Decanoate  (cytosol)
   KEGG R08158; MetaNetX MNXR111735

22. fatty-acyl-ACP hydrolase, EC 3.1.2.14
   H2O + Myristoyl-ACP => H+ + ACP + Myristic acid  (cytosol)
   KEGG R08159; MetaNetX MNXR111736

23. fatty-acyl-ACP hydrolase, EC 3.1.2.14
   H2O + Octanoyl-ACP => H+ + ACP + octanoate  (cytosol)
   KEGG R08157; MetaNetX MNXR111734

24. fatty-acyl-ACP hydrolase, EC 3.1.2.14
   H2O + Octadecanoyl-ACP => H+ + ACP + ocdca  (cytosol)

25. RXN-9548, EC 3.1.2.14
   H2O + Stearoyl-[acyl-carrier protein] => H+ + ACP + ocdca  (cytosol)

Genes: EGBHEG_01720, EGBHEG_12445, EGBHEG_14800, EGBHEG_11405, EGBHEG_18875, EGBHEG_18895, EGBHEG_25505, EGBHEG_25510, EGBHEG_25580, EGBHEG_07090, EGBHEG_20760

Subsystem: petroselinate biosynthesis